Cardiolipin Biosynthesis CL(10:0/10:0/16:1(9Z)/24:0) (PW003571)

Organism: Saccharomyces cerevisiae S288C
Source: YMDB

Proteins
Probable 1-acyl-sn-glycerol-3-phosphate acyltransferase (SLC1, YDL052C, P33333); Glycerol-3-phosphate O-acyltransferase 1 (GPT1, YBL011W, P32784); Glycerol-3-phosphate O-acyltransferase 2 (GPT2, YKR067W, P36148); Lysophospholipid acyltransferase (ALE1, YOR175C, Q08548); CDP-diacylglycerol--glycerol-3-phosphate 3-phosphatidyltransferase (PGS1, YCL004W, P25578); Phosphatidate cytidylyltransferase (CDS1, YBR029C, P38221); Cardiolipin synthase (CRD1, YDL142C, Q07560); Lipase 5 (TGL5, YOR081C, Q12043); Lipase 4 (TGL4, YKR089C, P36165); Phosphatidylglycerophosphatase GEP4, mitochondrial (GEP4, YHR100C, P38812); Taz1p (N1NWI7); Cld1p (N1P9W4); Mitochondrial distribution and morphology protein 35 (MDM35, YKL053C-A, O60200); Mitochondrial distribution and morphology protein 10 (MDM10, YAL010C, P18409); Maintenance of mitochondrial morphology protein 1 (MMM1, YLL006W, P41800); Mitochondrial distribution and morphology protein 34 (MDM34, YGL219C, P53083); Phosphatidate cytidylyltransferase, mitochondrial (TAM41, YGR046W, P53230); Protein UPS1, mitochondrial (UPS1, YLR193C, Q05776); Lysophosphatidic acid:oleoyl-CoA acyltransferase 1 (LOA1, YPR139C, Q06508); Mitochondrial distribution and morphology protein 12 (MDM12, YOL009C, Q92328)

Metabolites
Coenzyme A; Glycerol 3-phosphate; Pyrophosphate; LPA(16:0/0:0); Cytidine triphosphate; Palmityl-CoA; Dihydroxyacetone phosphate; Cytidine monophosphate; NADPH; NADP; hexadec-2-enoyl-CoA; palmitoyl-CoA; hydron; water; phosphate; PA(16:0/16:1(9Z)); CL(10:0/10:0/16:1(9Z)/24:0); 1-MLCL(0:0/10:0/10:0/16:1(9Z)); 2-MLCL(10:0/10:0/16:1(9Z)/0:0); CDP-DG(10:0/10:0); CDP-DG(16:1(9Z)/24:0); PA(10:0/10:0); Glycerone phosphate; PG(10:0/10:0); PGP(10:0/10:0)

Reactions of these enzymes among the pathway's metabolites
1. PA(10:0/10:0) + Hydrogen Ion + Cytidine triphosphate => Pyrophosphate + CDP-DG(10:0/10:0); enzyme: Phosphatidate cytidylyltransferase (CDS1), Phosphatidate cytidylyltransferase, mitochondrial (TAM41)
2. CDP-DG(10:0/10:0) + Glycerol 3-phosphate => PGP(10:0/10:0) + hydron + Cytidine monophosphate; enzyme: CDP-diacylglycerol--glycerol-3-phosphate 3-phosphatidyltransferase (PGS1)
3. PGP(10:0/10:0) + water => phosphate + PG(10:0/10:0); enzyme: Phosphatidylglycerophosphatase GEP4, mitochondrial (GEP4)
4. PG(10:0/10:0) + CDP-DG(16:1(9Z)/24:0) => Cytidine monophosphate + Hydrogen Ion + CL(10:0/10:0/16:1(9Z)/24:0); enzyme: Cardiolipin synthase (CRD1)
5. CL(10:0/10:0/16:1(9Z)/24:0) => 1-MLCL(0:0/10:0/10:0/16:1(9Z)); enzyme: Cld1p (N1P9W4)
6. 2-MLCL(10:0/10:0/16:1(9Z)/0:0) => CL(10:0/10:0/16:1(9Z)/24:0); enzyme: Taz1p (N1NWI7)